One subsystem of Mergem of draft translated to metanetx (mergem v1.1.0) (natJimenez/eukaryo_methods), a genome-scale metabolic model of an organism or community that the file does not name: 4 reactions and 7 genes.
The model file names no subsystems; reactions are grouped by the subsystem or pathway that their identifiers have in BiGG, VMH, KEGG or MetaCyc, so a group may be only a fragment of its pathway.

1. dolichyl-phosphate-mannose—protein mannosyltransferase
   a dolichyl β-D-mannosyl phosphate + a [protein] Ser/Thr => a dolichyl phosphate + a 3-O-(α-D-mannosyl)-(Ser/Thr)-[protein] + H+  (cytosol)
   Genes: gp_EGW__ZERO____FIVE____NINE____THREE____ONE______FOUR____SIX______ONE__ or gp_EGW__ONE____ONE____EIGHT____TWO____THREE______FOUR____SIX______ONE__ or gp_EGW__ZERO____NINE____FIVE____SEVEN____EIGHT______FOUR____SIX______ONE__

2. protein O-linked-mannose β-1,4-N-acetylglucosaminyltransferase
   UDP-N-acetyl-α-D-glucosamine + a 3-O-(α-D-mannosyl)-(Ser/Thr)-[protein] => a 3-O-[N-acetyl-β-D-glucosaminyl-(1→4)-α-D-mannosyl)]-(Ser/Thr)-[protein] + UDP + H+  (cytosol)
   Genes: gp_EGW__ZERO____FOUR____ZERO____NINE____TWO______FOUR____SIX______ONE__ or gp_EGW__ZERO____NINE____ONE____SIX____TWO______FOUR____SIX______ONE__

3. β-1,3-N-acetylgalactosaminyltransferase
   UDP-N-acetyl-α-D-galactosamine + a 3-O-[N-acetyl-β-D-glucosaminyl-(1→4)-α-D-mannosyl)]-(Ser/Thr)-[protein] => a 3-O-[N-acetyl-β-D-galactosaminyl-(1→3)-N-acetyl-β-D-glucosaminyl-(1→4)-α-D-mannosyl]-(Ser/Thr)-[protein] + UDP + H+  (cytosol)
   Genes: gp_EGW__ZERO____ZERO____EIGHT____NINE____EIGHT______FOUR____SIX______ONE__

4. protein O-mannose kinase
   ATP + a 3-O-[N-acetyl-β-D-galactosaminyl-(1→3)-N-acetyl-β-D-glucosaminyl-(1→4)-α-D-mannosyl]-(Ser/Thr)-[protein] => a 3-O-[N-acetyl-β-D-galactosaminyl-(1→3)-N-acetyl-β-D-glucosaminyl-(1→4)-6-phospho-α-D-mannosyl)]-Ser/Thr-[protein] + ADP + H+  (cytosol)
   Genes: gp_EGV__NINE____FOUR____SIX____FIVE____TWO______FOUR____SIX______ONE__

Subsystem: protein O-mannosylation III (mammals, core M3)